AGORA2 Enterococcus faecalis UAA948: Drug metabolism
Organism: Enterococcus faecalis UAA948
6 reactions and 7 genes.

1. Alkaline Phosphatase (Fostamatinib)
   O2 + R788 (Fostamatinib) -> CO2 + H+ + phosphate + R406  (cytosol)
   Genes: 1158542.3.2795.peg

2. Chloramphenicol Microbiota nitroreduction
   Chloramphenicol + H+ + NADPH <-> H2O + NADP+ + Nitrosochloramphenicol  (cytosol)
   Genes: 1158542.3.525.peg

3. Clonazepam Microbiota nitroreduction
   Clonazepam + 3 H+ + 3 NADPH <-> 7-Aminoclonazepam + 2 H2O + 3 NADP+  (cytosol)
   Genes: 1158542.3.525.peg

4. Cytidine Deaminase (Gemcitabine)
   Gemcitabine + H2O + H+ -> 2,2-Difluorodeoxyuridine + Ammonium  (cytosol)
   Genes: 1158542.3.253.peg

5. Cytosine Deaminase (5-Fluorocytosine)
   5-Fluorocytosine + H2O + H+ -> 5-Fluorouracil + Ammonium  (cytosol)
   Genes: 1158542.3.1156.peg or 1158542.3.1157.peg or 1158542.3.500.peg or 1158542.3.513.peg

6. Nitrazepam Microbiota nitroreduction
   3 H+ + 3 NADPH + Nitrazepam, Benzalin, Neozepam <-> 7-Amino Nitrozepam + 2 H2O + 3 NADP+  (cytosol)
   Genes: 1158542.3.525.peg

Genes: 1158542.3.2795.peg, 1158542.3.525.peg, 1158542.3.253.peg, 1158542.3.1156.peg, 1158542.3.1157.peg, 1158542.3.500.peg, 1158542.3.513.peg